Keratan sulfate degradation in Homo sapiens
Subsystem of blankName (saracardoso/Metabolic_Models), a genome-scale metabolic model of Homo sapiens. It holds 76 reactions and 13 genes.

1. MAR07373, EC 3.2.1.51
   H2O + keratan sulfate I → 6-deoxy-L-galactose + keratan sulfate I, degradation product 1  (extracellular)
   Genes: FUCA2 or FUCA1

2. MAR07375, EC 3.2.1.51
   H2O + keratan sulfate I → 6-deoxy-L-galactose + keratan sulfate I, degradation product 1  (lysosome)
   Genes: FUCA2 or FUCA1

3. MAR07376, EC 3.5.1.26
   H2O + keratan sulfate I, degradation product 1 → [protein]-L-asparagine + keratan sulfate I, degradation product 2  (lysosome)
   Genes: AGA

4. MAR07377, EC 3.2.1.96
   H2O + keratan sulfate I, degradation product 2 → keratan sulfate I, degradation product 3 + N-acetylglucosamine  (lysosome)
   Genes: ENGASE

5. MAR07378, EC 3.1.6.4, 3.2.1.18, 3.2.1.23, 3.4.16.5
   H2O + keratan sulfate I, degradation product 3 → keratan sulfate I, degradation product 4 + N-acetylneuraminate  (lysosome)
   Genes: CTSA and GALNS and GLB1 and NEU1

6. MAR07379, EC 3.1.6.4, 3.2.1.18, 3.2.1.23, 3.4.16.5
   H2O + keratan sulfate I, degradation product 4 → H+ + keratan sulfate I, degradation product 5 + sulfate  (lysosome)
   Genes: CTSA and GALNS and GLB1 and NEU1

7. MAR07380, EC 3.1.6.4, 3.2.1.18, 3.2.1.23, 3.4.16.5
   2 H2O + keratan sulfate I, degradation product 5 → 2 galactose + keratan sulfate I, degradation product 6  (lysosome)
   Genes: CTSA and GALNS and GLB1 and NEU1

8. MAR07381, EC 3.1.6.14
   H2O + keratan sulfate I, degradation product 6 → H+ + keratan sulfate I, degradation product 7 + sulfate  (lysosome)
   Genes: GNS

9. MAR07383, EC 3.2.1.52
   2 H2O + keratan sulfate I, degradation product 7 → keratan sulfate I, degradation product 8 + 2 N-acetylglucosamine  (lysosome)
   Genes: HEXB or HEXD or HEXA

10. MAR07384, EC 3.1.6.4, 3.2.1.18, 3.2.1.23, 3.4.16.5
   H2O + keratan sulfate I, degradation product 8 → galactose + keratan sulfate I, degradation product 9  (lysosome)
   Genes: CTSA and GALNS and GLB1 and NEU1

11. MAR07385, EC 3.1.6.14
   H2O + keratan sulfate I, degradation product 9 → H+ + keratan sulfate I, degradation product 10 + sulfate  (lysosome)
   Genes: GNS

12. MAR07386, EC 3.2.1.52
   H2O + keratan sulfate I, degradation product 10 → keratan sulfate I, degradation product 11 + N-acetylglucosamine  (lysosome)
   Genes: HEXB or HEXD or HEXA

13. MAR07388, EC 3.1.6.4, 3.2.1.18, 3.2.1.23, 3.4.16.5
   H2O + keratan sulfate I, degradation product 11 → galactose + keratan sulfate I, degradation product 12  (lysosome)
   Genes: CTSA and GALNS and GLB1 and NEU1

14. MAR07389, EC 3.1.6.14
   H2O + keratan sulfate I, degradation product 12 → H+ + keratan sulfate I, degradation product 13 + sulfate  (lysosome)
   Genes: GNS

15. MAR07390, EC 3.2.1.52
   H2O + keratan sulfate I, degradation product 13 → keratan sulfate I, degradation product 14 + N-acetylglucosamine  (lysosome)
   Genes: HEXB or HEXD or HEXA

16. MAR07392, EC 3.1.6.4, 3.2.1.18, 3.2.1.23, 3.4.16.5
   H2O + keratan sulfate I, degradation product 14 → galactose + keratan sulfate I, degradation product 15  (lysosome)
   Genes: CTSA and GALNS and GLB1 and NEU1

17. MAR07393, EC 3.1.6.14
   H2O + keratan sulfate I, degradation product 15 → H+ + keratan sulfate I, degradation product 16 + sulfate  (lysosome)
   Genes: GNS

18. MAR07394, EC 3.2.1.52
   H2O + keratan sulfate I, degradation product 16 → keratan sulfate I, degradation product 17 + N-acetylglucosamine  (lysosome)
   Genes: HEXB or HEXD or HEXA

19. MAR07396, EC 3.1.6.4, 3.2.1.18, 3.2.1.23, 3.4.16.5
   H2O + keratan sulfate I, degradation product 17 → galactose + keratan sulfate I, degradation product 18  (lysosome)
   Genes: CTSA and GALNS and GLB1 and NEU1

20. MAR07397, EC 3.1.6.14
   H2O + keratan sulfate I, degradation product 18 → H+ + keratan sulfate I, degradation product 19 + sulfate  (lysosome)
   Genes: GNS

21. MAR07399, EC 3.2.1.52
   H2O + keratan sulfate I, degradation product 19 → keratan sulfate I, degradation product 20 + N-acetylglucosamine  (lysosome)
   Genes: HEXB or HEXD or HEXA

22. MAR07400, EC 3.1.6.4, 3.2.1.18, 3.2.1.23, 3.4.16.5
   H2O + keratan sulfate I, degradation product 20 → galactose + keratan sulfate I, degradation product 21  (lysosome)
   Genes: CTSA and GALNS and GLB1 and NEU1

23. MAR07401, EC 3.1.6.14
   H2O + keratan sulfate I, degradation product 21 → H+ + keratan sulfate I, degradation product 22 + sulfate  (lysosome)
   Genes: GNS

24. MAR07402, EC 3.2.1.52
   H2O + keratan sulfate I, degradation product 22 → keratan sulfate I, degradation product 23 + N-acetylglucosamine  (lysosome)
   Genes: HEXB or HEXD or HEXA

25. MAR07404, EC 3.1.6.4, 3.2.1.18, 3.2.1.23, 3.4.16.5
   H2O + keratan sulfate I, degradation product 23 → galactose + keratan sulfate I, degradation product 24  (lysosome)
   Genes: CTSA and GALNS and GLB1 and NEU1

26. MAR07405, EC 3.1.6.14
   H2O + keratan sulfate I, degradation product 24 → H+ + keratan sulfate I, degradation product 25 + sulfate  (lysosome)
   Genes: GNS

27. MAR07406, EC 3.2.1.52
   H2O + keratan sulfate I, degradation product 25 → keratan sulfate I, degradation product 26 + N-acetylglucosamine  (lysosome)
   Genes: HEXB or HEXD or HEXA

28. MAR07408, EC 3.1.6.4, 3.2.1.18, 3.2.1.23, 3.4.16.5
   H2O + keratan sulfate I, degradation product 26 → galactose + keratan sulfate I, degradation product 27  (lysosome)
   Genes: CTSA and GALNS and GLB1 and NEU1

29. MAR07409, EC 3.1.6.14
   H2O + keratan sulfate I, degradation product 27 → H+ + keratan sulfate I, degradation product 28 + sulfate  (lysosome)
   Genes: GNS

30. MAR07410, EC 3.2.1.52
   H2O + keratan sulfate I, degradation product 28 → keratan sulfate I, degradation product 29 + N-acetylglucosamine  (lysosome)
   Genes: HEXB or HEXD or HEXA

31. MAR07412, EC 3.1.6.4, 3.2.1.18, 3.2.1.23, 3.4.16.5
   H2O + keratan sulfate I, degradation product 29 → galactose + keratan sulfate I, degradation product 30  (lysosome)
   Genes: CTSA and GALNS and GLB1 and NEU1

32. MAR07413, EC 3.1.6.14
   H2O + keratan sulfate I, degradation product 30 → H+ + keratan sulfate I, degradation product 31 + sulfate  (lysosome)
   Genes: GNS

33. MAR07414, EC 3.2.1.52
   H2O + keratan sulfate I, degradation product 31 → keratan sulfate I, degradation product 32 + N-acetylglucosamine  (lysosome)
   Genes: HEXB or HEXD or HEXA

34. MAR07416, EC 3.1.6.4, 3.2.1.18, 3.2.1.23, 3.4.16.5
   H2O + keratan sulfate I, degradation product 32 → galactose + keratan sulfate I, degradation product 33  (lysosome)
   Genes: CTSA and GALNS and GLB1 and NEU1

35. MAR07417, EC 3.1.6.14
   H2O + keratan sulfate I, degradation product 33 → H+ + keratan sulfate I, degradation product 34 + sulfate  (lysosome)
   Genes: GNS

36. MAR07419, EC 3.2.1.52
   H2O + keratan sulfate I, degradation product 34 → keratan sulfate I, degradation product 35 + N-acetylglucosamine  (lysosome)
   Genes: HEXB or HEXD or HEXA

37. MAR07420, EC 3.1.6.4, 3.2.1.18, 3.2.1.23, 3.4.16.5
   H2O + keratan sulfate I, degradation product 35 → galactose + keratan sulfate I, degradation product 36  (lysosome)
   Genes: CTSA and GALNS and GLB1 and NEU1

38. MAR07421, EC 3.1.6.14
   H2O + keratan sulfate I, degradation product 36 → H+ + keratan sulfate I, degradation product 37 + sulfate  (lysosome)
   Genes: GNS

39. MAR07422, EC 3.2.1.52
   H2O + keratan sulfate I, degradation product 37 → keratan sulfate I, degradation product 38 + N-acetylglucosamine  (lysosome)
   Genes: HEXB or HEXD or HEXA

40. MAR07424, EC 3.1.6.4, 3.2.1.18, 3.2.1.23, 3.4.16.5
   H2O + keratan sulfate I, degradation product 38 → galactose + keratan sulfate I, degradation product 39  (lysosome)
   Genes: CTSA and GALNS and GLB1 and NEU1

41. MAR07425, EC 3.2.1.52
   H2O + keratan sulfate I, degradation product 39 → keratan sulfate I, degradation product 40 + N-acetylglucosamine  (lysosome)
   Genes: HEXB or HEXD or HEXA

42. MAR07426, EC 3.1.6.4, 3.2.1.18, 3.2.1.23, 3.4.16.5
   H2O + keratan sulfate I, degradation product 40 → galactose + keratan sulfate I, degradation product 41  (lysosome)
   Genes: CTSA and GALNS and GLB1 and NEU1

43. MAR07427, EC 3.2.1.52
   H2O + keratan sulfate I, degradation product 41 → (alpha-D-mannosyl)2-beta-D-mannosyl-N-acetylglucosamine + N-acetylglucosamine  (lysosome)
   Genes: HEXB or HEXD or HEXA

44. MAR07423, EC 3.2.1.52
   2 H2O + keratan sulfate I, degradation product 36 → H+ + keratan sulfate I, degradation product 38 + N-acetylglucosamine + sulfate  (lysosome)
   Genes: HEXB or HEXD or HEXA

45. MAR07418, EC 3.2.1.52
   2 H2O + keratan sulfate I, degradation product 33 → H+ + keratan sulfate I, degradation product 35 + N-acetylglucosamine + sulfate  (lysosome)
   Genes: HEXB or HEXD or HEXA

46. MAR07415, EC 3.2.1.52
   2 H2O + keratan sulfate I, degradation product 30 → H+ + keratan sulfate I, degradation product 32 + N-acetylglucosamine + sulfate  (lysosome)
   Genes: HEXB or HEXD or HEXA

47. MAR07411, EC 3.2.1.52
   2 H2O + keratan sulfate I, degradation product 27 → H+ + keratan sulfate I, degradation product 29 + N-acetylglucosamine + sulfate  (lysosome)
   Genes: HEXB or HEXD or HEXA

48. MAR07407, EC 3.2.1.52
   2 H2O + keratan sulfate I, degradation product 24 → H+ + keratan sulfate I, degradation product 26 + N-acetylglucosamine + sulfate  (lysosome)
   Genes: HEXB or HEXD or HEXA

49. MAR07403, EC 3.2.1.52
   2 H2O + keratan sulfate I, degradation product 21 → H+ + keratan sulfate I, degradation product 23 + N-acetylglucosamine + sulfate  (lysosome)
   Genes: HEXB or HEXD or HEXA

50. MAR07398, EC 3.2.1.52
   2 H2O + keratan sulfate I, degradation product 18 → H+ + keratan sulfate I, degradation product 20 + N-acetylglucosamine + sulfate  (lysosome)
   Genes: HEXB or HEXD or HEXA

51. MAR07395, EC 3.2.1.52
   2 H2O + keratan sulfate I, degradation product 15 → H+ + keratan sulfate I, degradation product 17 + N-acetylglucosamine + sulfate  (lysosome)
   Genes: HEXB or HEXD or HEXA

52. MAR07391, EC 3.2.1.52
   2 H2O + keratan sulfate I, degradation product 12 → H+ + keratan sulfate I, degradation product 14 + N-acetylglucosamine + sulfate  (lysosome)
   Genes: HEXB or HEXD or HEXA

53. MAR07387, EC 3.2.1.52
   2 H2O + keratan sulfate I, degradation product 9 → H+ + keratan sulfate I, degradation product 11 + N-acetylglucosamine + sulfate  (lysosome)
   Genes: HEXB or HEXD or HEXA

54. MAR07382, EC 3.2.1.52
   3 H2O + keratan sulfate I, degradation product 6 → H+ + keratan sulfate I, degradation product 8 + 2 N-acetylglucosamine + sulfate  (lysosome)
   Genes: HEXB or HEXD or HEXA

55. MAR07455, EC 3.1.6.4, 3.2.1.18, 3.2.1.23, 3.4.16.5
   H2O + keratan sulfate II (core 2-linked) → keratan sulfate II (core 2-linked), degradation product 1 + N-acetylneuraminate  (lysosome)
   Genes: CTSA and GALNS and GLB1 and NEU1

56. MAR07456, EC 3.1.6.4, 3.2.1.18, 3.2.1.23, 3.4.16.5
   H2O + keratan sulfate II (core 2-linked), degradation product 1 → H+ + keratan sulfate II (core 2-linked), degradation product 2 + sulfate  (lysosome)
   Genes: CTSA and GALNS and GLB1 and NEU1

57. MAR07457, EC 3.1.6.4, 3.2.1.18, 3.2.1.23, 3.4.16.5
   2 H2O + keratan sulfate II (core 2-linked), degradation product 2 → 2 galactose + keratan sulfate II (core 2-linked), degradation product 3  (lysosome)
   Genes: CTSA and GALNS and GLB1 and NEU1

58. MAR07458, EC 3.1.6.14
   H2O + keratan sulfate II (core 2-linked), degradation product 3 → H+ + keratan sulfate II (core 2-linked), degradation product 4 + sulfate  (lysosome)
   Genes: GNS

59. MAR07460, EC 3.2.1.52
   H2O + keratan sulfate II (core 2-linked), degradation product 4 → keratan sulfate II (core 2-linked), degradation product 5 + N-acetylglucosamine  (lysosome)
   Genes: HEXB or HEXD or HEXA

60. MAR07461, EC 3.1.6.4, 3.2.1.18, 3.2.1.23, 3.4.16.5
   H2O + keratan sulfate II (core 2-linked), degradation product 5 → galactose + keratan sulfate II (core 2-linked), degradation product 6  (lysosome)
   Genes: CTSA and GALNS and GLB1 and NEU1

61. MAR07462, EC 3.2.1.52
   2 H2O + keratan sulfate II (core 2-linked), degradation product 6 → H+ + keratan sulfate II (core 2-linked), degradation product 8 + N-acetylglucosamine + sulfate  (lysosome)
   Genes: HEXB or HEXD or HEXA

62. MAR07465, EC 3.1.6.4, 3.2.1.18, 3.2.1.23, 3.4.16.5
   H2O + keratan sulfate II (core 2-linked), degradation product 8 → galactose + keratan sulfate II (core 2-linked), degradation product 9  (lysosome)
   Genes: CTSA and GALNS and GLB1 and NEU1

63. MAR07466, EC 3.2.1.52
   H2O + keratan sulfate II (core 2-linked), degradation product 9 → F1alpha + N-acetylglucosamine  (lysosome)
   Genes: HEXB or HEXD or HEXA

64. MAR07467, EC 3.1.6.4, 3.2.1.18, 3.2.1.23, 3.4.16.5
   F1alpha + H2O → core 6 + galactose  (lysosome)
   Genes: CTSA and GALNS and GLB1 and NEU1

65. MAR07468
   core 6 + H2O → N-acetylglucosamine + Tn-antigen  (lysosome)

66. MAR07469, EC 3.2.1.49
   H+ + Tn-antigen + UDP → [protein]-L-serine + UDP-N-acetyl-D-galactosamine  (lysosome)
   Genes: NAGA Closed in the default model.

67. N-Acetylgalactosaminidase, Alpha-, EC 3.2.1.49
   H+ + Tn-antigen + UDP → UDP-N-acetyl-D-galactosamine + Protein-Linked Serine Or Threonine Residue (O-Glycosylation Site)  (lysosome)
   Genes: NAGA
   Evidence: PMID 2174888, 2551294

68. MAR07463, EC 3.1.6.14
   H2O + keratan sulfate II (core 2-linked), degradation product 6 → H+ + keratan sulfate II (core 2-linked), degradation product 7 + sulfate  (lysosome)
   Genes: GNS

69. MAR07464, EC 3.2.1.52
   H2O + keratan sulfate II (core 2-linked), degradation product 7 → keratan sulfate II (core 2-linked), degradation product 8 + N-acetylglucosamine  (lysosome)
   Genes: HEXB or HEXD or HEXA

70. MAR07459, EC 3.2.1.52
   2 H2O + keratan sulfate II (core 2-linked), degradation product 3 → H+ + keratan sulfate II (core 2-linked), degradation product 5 + N-acetylglucosamine + sulfate  (lysosome)
   Genes: HEXB or HEXD or HEXA

71. MAR07484, EC 3.1.6.4, 3.2.1.18, 3.2.1.23, 3.4.16.5
   H2O + keratan sulfate II (core 4-linked) → keratan sulfate II (core 4-linked), degradation product 1 + N-acetylneuraminate  (lysosome)
   Genes: CTSA and GALNS and GLB1 and NEU1

72. MAR07485, EC 3.1.6.4, 3.2.1.18, 3.2.1.23, 3.4.16.5
   H2O + keratan sulfate II (core 4-linked), degradation product 1 → H+ + keratan sulfate II (core 4-linked), degradation product 2 + sulfate  (lysosome)
   Genes: CTSA and GALNS and GLB1 and NEU1

73. MAR07486, EC 3.1.6.4, 3.2.1.18, 3.2.1.23, 3.4.16.5
   2 H2O + keratan sulfate II (core 4-linked), degradation product 2 → 2 galactose + keratan sulfate II (core 4-linked), degradation product 3  (lysosome)
   Genes: CTSA and GALNS and GLB1 and NEU1

74. MAR07487, EC 3.1.6.14
   H2O + keratan sulfate II (core 4-linked), degradation product 3 → H+ + keratan sulfate II (core 4-linked), degradation product 4 + sulfate  (lysosome)
   Genes: GNS

75. MAR07489, EC 3.2.1.52
   2 H2O + keratan sulfate II (core 4-linked), degradation product 4 → keratan sulfate II (core 2-linked), degradation product 5 + 2 N-acetylglucosamine  (lysosome)
   Genes: HEXB or HEXD or HEXA

76. MAR07488, EC 3.2.1.52
   3 H2O + keratan sulfate II (core 4-linked), degradation product 3 → H+ + keratan sulfate II (core 2-linked), degradation product 5 + 2 N-acetylglucosamine + sulfate  (lysosome)
   Genes: HEXB or HEXD or HEXA

Genes: FUCA2, FUCA1, AGA, ENGASE, CTSA, GALNS, GLB1, NEU1, GNS, HEXB, HEXD, HEXA, NAGA